imm904_new (hongzhonglu/Unified_Yeast_GEMs_Database): Threonine and Lysine Metabolism
Organism: Saccharomyces cerevisiae S288C
14 reactions and 10 genes.
The model file names no subsystems; reactions are grouped by the subsystem or pathway that their identifiers have in BiGG, VMH, KEGG or MetaCyc, so a group may be only a fragment of its pathway.

1. L aminoadipate semialdehyde dehydrogenase NADPH (AASAD1), EC 1.2.1.95, 1.2.1.
   L 2 Aminoadipate + ATP + H + Nicotinamide adenine dinucleotide phosphate reduced → L 2 Aminoadipate 6 semialdehyde + AMP + Nicotinamide adenine dinucleotide phosphate + Diphosphate  (cytosol)
   Genes: LYS2 and LYS5

2. saccharopine dehydrogenase NADP L glutamate forming (SACCD1), EC 1.5.1.10, 1.5.1.9
   L 2 Aminoadipate 6 semialdehyde + L Glutamate + H + Nicotinamide adenine dinucleotide phosphate reduced ⇌ H2O + Nicotinamide adenine dinucleotide phosphate + L Saccharopine  (cytosol)
   Genes: LYS9

3. saccharopine dehydrogenase NAD L lysine forming (SACCD2), EC 1.5.1.7
   H2O + Nicotinamide adenine dinucleotide + L Saccharopine ⇌ 2 Oxoglutarate + H + L Lysine + Nicotinamide adenine dinucleotide reduced  (cytosol)
   Genes: LYS1

4. L aminoadipate semialdehyde dehydrogenase NADH (AASAD2), EC 1.2.1.31
   L 2 Aminoadipate + ATP + H + Nicotinamide adenine dinucleotide reduced → L 2 Aminoadipate 6 semialdehyde + AMP + Nicotinamide adenine dinucleotide + Diphosphate  (cytosol)
   Genes: LYS2 and LYS5

5. L allo threonine dehydrogenase (ATHRDHr), EC 1.1.1.381
   L Allo threonine + Nicotinamide adenine dinucleotide phosphate ⇌ L 2 Amino 3 oxobutanoate + H + Nicotinamide adenine dinucleotide phosphate reduced  (cytosol)
   Genes: ORA1

6. L 2 amino 3 oxobutanoate decarboxylation spontaneous (AOBUTDs), EC 1.1.1.381
   L 2 Amino 3 oxobutanoate + H → Aminoacetone + CO2  (cytosol)

7. homoserine kinase (HSK), EC 2.7.1.39
   ATP + L Homoserine → ADP + H + O Phospho L homoserine  (cytosol)
   Genes: THR1

8. threonine synthase (THRS), EC 4.2.3.1
   H2O + O Phospho L homoserine → Phosphate + L Threonine  (cytosol)
   Genes: THR4

9. 2 methylcitrate dehydratase mitochondrial (MCITDm)
   2 Hydroxybutane 1 2 4 tricarboxylate ⇌ But 1 ene 1 2 4 tricarboxylate + H2O  (mitochondria)

10. homoacontinate hydratase mitochondrial (HACNHm), EC 4.2.1.114, 4.2.1.36
   But 1 ene 1 2 4 tricarboxylate + H2O ⇌ Homoisocitrate  (mitochondria)
   Genes: LYS4

11. homoisocitrate dehydrogenase (HICITDm), EC 1.1.1.155, 1.1.1.286, 1.1.1.87
   Homoisocitrate + Nicotinamide adenine dinucleotide ⇌ H + Nicotinamide adenine dinucleotide reduced + Oxaloglutarate  (mitochondria)
   Genes: LYS12

12. non enzymatic reaction (OXAGm), EC 1.1.1.286, 1.1.1.87
   H + Oxaloglutarate ⇌ 2 Oxoadipate + CO2  (mitochondria)

13. L threonine deaminase mitochondrial (THRD_Lm), EC 4.3.1.19
   L Threonine → 2 Oxobutanoate + Ammonium  (mitochondria)
   Genes: ILV1

14. 2 Oxobutanoate dehydrogenase (OBDHm)
   2 Oxobutanoate + Coenzyme A + Nicotinamide adenine dinucleotide → CO2 + Nicotinamide adenine dinucleotide reduced + Propanoyl CoA  (mitochondria)

Genes: LYS2, LYS5, ORA1, LYS4, LYS12, THR1, LYS9, LYS1, ILV1, THR4